purine ribonucleosides degradation in an organism or community that the file does not name
Subsystem of filtered-Reactions.tbl (DriesClose/Validation-PaRMMoSaHN), a genome-scale metabolic model of an organism or community that the file does not name. It holds 16 reactions and 4 genes.

reaction | equation | compartment | EC | gene rule | PMID
rxn01137_c0: Adenosine aminohydrolase | H2O + H+ + Adenosine → NH3 + Inosine | cytosol | 3.5.4.4 | KDHFCO_01595 | -
rxn01358_c0: inosine:phosphate alpha-D-ribosyltransferase | Phosphate + Inosine ⇌ Ribose 1-phosphate + HYXN | cytosol | 2.4.2.1 | KDHFCO_08290 | -
rxn01985_c0: Deoxyinosine:orthophosphate ribosyltransferase | Phosphate + Deoxyinosine ⇌ HYXN + deoxyribose-1-phosphate | cytosol | 2.4.2.2, 2.4.2.4 | KDHFCO_05560 or KDHFCO_08290 | -
rxn01446_c0: Deoxyguanosine:orthophosphate ribosyltransferase | Phosphate + Deoxyguanosine ⇌ Guanine + deoxyribose-1-phosphate | cytosol | 2.4.2.2, 2.4.2.4 | KDHFCO_05560 or KDHFCO_08290 | -
rxn01548_c0: guanosine:phosphate alpha-D-ribosyltransferase | Phosphate + Guanosine ⇌ Ribose 1-phosphate + Guanine | cytosol | 2.4.2.1 | KDHFCO_08290 | -
rxn00778_c0: D-Ribose 1,5-phosphomutase | Ribose 1-phosphate ⇌ ribose-5-phosphate | cytosol | 5.4.2.7, 2.7.5.6 | KDHFCO_08300 | -
rxn01138_c0: Adenosine:phosphate alpha-D-ribosyltransferase | Phosphate + Adenosine ⇌ Adenine + Ribose 1-phosphate | cytosol | 2.4.2.1 | KDHFCO_08290 | -
rxn01859_c0: Deoxyadenosine:orthophosphate ribosyltransferase | Phosphate + Deoxyadenosine ⇌ Adenine + deoxyribose-1-phosphate | cytosol | 2.4.2.1 | KDHFCO_08290 | -
rxn01799_c0: deoxyuridine:orthophosphate 2-deoxy-D-ribosyltransferase | Phosphate + Deoxyuridine ⇌ Uracil + deoxyribose-1-phosphate | cytosol | 2.4.2.2, 2.4.2.4 | KDHFCO_05560 or KDHFCO_08290 | -
rxn01986_c0: 2-Deoxy-D-ribose 1-phosphate 1,5-phosphomutase | deoxyribose-1-phosphate ⇌ deoxyribose-5-phosphate | cytosol | 5.4.2.7, 2.7.5.6 | KDHFCO_08300 | -
rxn01684_c0: purine-nucleoside:phosphate ribosyltransferase | Phosphate + Nebularine ⇌ Ribose 1-phosphate + Purine | cytosol | 2.4.2.1 | KDHFCO_08290 | -
rxn15115_c0: D-Ribose 1,5-phosphomutase | Ribose 1-phosphate ⇌ alpha-D-Ribose 5-phosphate | cytosol | 5.4.2.7, 2.7.5.6 | KDHFCO_08300 | -
rxn01646_c0: N-Ribosylnicotinamide:orthophosphate ribosyltransferase | Phosphate + N-Ribosylnicotinamide → H+ + Ribose 1-phosphate + Nicotinamide | cytosol | 2.4.2.1 | KDHFCO_08290 | -
rxn01647_c0: Nicotinate D-ribonucleoside:orthophosphate ribosyltransferase | Phosphate + Nicotinate D-ribonucleoside → H+ + Ribose 1-phosphate + Niacin | cytosol | 2.4.2.1 | KDHFCO_08290 | -
rxn01649_c0: Xanthosine:orthophosphate ribosyltransferase | Phosphate + Xanthosine → Ribose 1-phosphate + XAN | cytosol | 2.4.2.1 | KDHFCO_08290 | -
rxn01858_c0: Deoxyadenosine aminohydrolase | H2O + H+ + Deoxyadenosine → NH3 + Deoxyinosine | cytosol | 3.5.4.4 | KDHFCO_01595 | -